Carbon fixation in photosynthetic organisms - Ehrlichia chaffeensis Osceola
KEGG pathway echs00710
Organism: Ehrlichia chaffeensis Osceola (Prokaryotes > Bacteria > Alphaproteobacteria > Ehrlichia)
Projected from a reference pathway through KEGG orthologs, so not all of it need apply to this organism.
Only part of this genome's gene assignments is listed here.
Class: Metabolism > Energy metabolism

## CAM (Crassulacean acid metabolism), light (module M00169, complete in this genome)
Step 1: (S)-Malate <=> Pyruvate + CO2. (S)-Malate + NADP+ <=> Pyruvate + CO2 + NADPH + H+ (R00216, EC 1.1.1.40). Catalysed by malate dehydrogenase (oxaloacetate-decarboxylating)(NADP+): tme (ECHOSC_0913).
Step 2: Pyruvate => Phosphoenolpyruvate. ATP + Pyruvate + Orthophosphate <=> AMP + Phosphoenolpyruvate + Diphosphate (R00206, EC 2.7.9.1). Catalysed by pyruvate, orthophosphate dikinase: ppdK (ECHOSC_0287).

## Reductive pentose phosphate cycle (Calvin cycle) (module M00165, partly present)
Step 1: CO2 + D-Ribulose 1,5-bisphosphate => 3-Phospho-D-glycerate. Reaction R00024.
Step 2: 3-Phospho-D-glycerate => 3-Phospho-D-glyceroyl phosphate. ATP + 3-Phospho-D-glycerate <=> ADP + 3-Phospho-D-glyceroyl phosphate (R01512, EC 2.7.2.3). Catalysed by phosphoglycerate kinase: ECHOSC_1019.
Step 3: 3-Phospho-D-glyceroyl phosphate => D-Glyceraldehyde 3-phosphate. D-Glyceraldehyde 3-phosphate + Orthophosphate + NAD+ <=> 3-Phospho-D-glyceroyl phosphate + NADH + H+ (R01061, EC 1.2.1.12). Catalysed by glyceraldehyde 3-phosphate dehydrogenase (phosphorylating): gap (ECHOSC_0021).
Step 4: D-Glyceraldehyde 3-phosphate <=> Glycerone phosphate (R01015, EC 5.3.1.1). Catalysed by triosephosphate isomerase (TIM): tpiA (ECHOSC_0579).
Step 5: D-Glyceraldehyde 3-phosphate + Glycerone phosphate => D-Fructose 1,6-bisphosphate. Reaction R01068.
Step 6: D-Fructose 1,6-bisphosphate => D-Fructose 6-phosphate. D-Fructose 1,6-bisphosphate + H2O <=> D-Fructose 6-phosphate + Orthophosphate (R00762, EC 3.1.3.11). Catalysed by fructose-1,6-bisphosphatase II: glpX (ECHOSC_0313).
Step 7: D-Fructose 6-phosphate + D-Glyceraldehyde 3-phosphate <=> D-Erythrose 4-phosphate + D-Xylulose 5-phosphate (R01067, EC 2.2.1.1). Catalysed by transketolase: tkt (ECHOSC_0407).
Step 8: D-Erythrose 4-phosphate + Glycerone phosphate => Sedoheptulose 1,7-bisphosphate. Reaction R01829.
Step 9: From the product of step 7: D-Erythrose 4-phosphate + D-Fructose 6-phosphate => Sedoheptulose 7-phosphate + D-Glyceraldehyde 3-phosphate. Reaction R08575.
Step 10: From the product of step 8: Sedoheptulose 1,7-bisphosphate => Sedoheptulose 7-phosphate. Reaction R01845.
Step 11: Sedoheptulose 7-phosphate + D-Glyceraldehyde 3-phosphate <=> D-Ribose 5-phosphate + D-Xylulose 5-phosphate (R01641, EC 2.2.1.1). Catalysed by transketolase: tkt.
Step 12: D-Ribose 5-phosphate <=> D-Ribulose 5-phosphate (R01056, EC 5.3.1.6). Catalysed by ribose 5-phosphate isomerase B: rpiB (ECHOSC_0571).
Step 13: From the product of step 11: D-Xylulose 5-phosphate => D-Ribulose 5-phosphate. D-Ribulose 5-phosphate <=> D-Xylulose 5-phosphate (R01529, EC 5.1.3.1). Catalysed by ribulose-phosphate 3-epimerase: rpe (ECHOSC_0995).
Step 14: D-Ribulose 5-phosphate => D-Ribulose 1,5-bisphosphate. Reaction R01523.

## Further reactions
- Oxaloacetate => (S)-Malate. (S)-Malate + NAD+ <=> Oxaloacetate + NADH + H+ (R00342, EC 1.1.1.37). Catalysed by malate dehydrogenase: mdh (ECHOSC_0574).

## Modules complete in this genome
- CAM (Crassulacean acid metabolism), light (M00169)
